Glycine, Serine and threonine metabolism in an organism or community that the file does not name
Subsystem of MD3 (SystemsBioinformatics/pub-data), a genome-scale metabolic model of an organism or community that the file does not name. It holds 5 reactions and 5 genes.

1. Choline sulfate ABC transporter (CHOLSabc)
   ATP [cytosol] + Choline sulfate [periplasm] + H2O [cytosol] -> ADP [cytosol] + Choline sulfate [cytosol] + H+ [cytosol] + Phosphate [cytosol]
   Genes: BP2049

2. CHOLINE-SULFATASE-RXN (CHOLSH), EC 3.1.6.6
   Choline sulfate + H2O -> Choline + H+ + Sulfate  (cytosol)
   Genes: BP1635

3. Glycine Cleavage System (GLYCL), EC 1.4.4.2, 1.8.1.4, 2.1.2.10
   Glycine + Nicotinamide adenine dinucleotide + 5,6,7,8-Tetrahydrofolate -> CO2 + 5,10-Methylenetetrahydrofolate + Nicotinamide adenine dinucleotide - reduced + Ammonium  (cytosol)
   Genes: (BP1126 and BP0195) or BP1126

4. SER AL (SER_AL), EC 4.3.1.15, 4.3.1.17, 4.3.1.19
   L-Serine <-> H+ + Ammonia + Pyruvate  (cytosol)
   Genes: BP0139

5. L-threonine deaminase (THRD_L), EC 4.3.1.19
   L-Threonine -> 2-Oxobutanoate + Ammonium  (cytosol)
   Genes: BP0139